Pantothenate and CoA biosynthesis - Chlamydia trachomatis E/SotonE4
KEGG pathway ctre00770
Organism: Chlamydia trachomatis E/SotonE4 (Prokaryotes > Bacteria > Chlamydiota > Chlamydia)
Projected from a reference pathway through KEGG orthologs, so not all of it need apply to this organism.
Class: Metabolism > Metabolism of cofactors and vitamins

Reactions
* Dephospho-CoA => CoA. ATP + Dephospho-CoA <=> ADP + CoA (R00130, EC 2.7.1.24). Catalysed by dephospho-CoA kinase: SOTONE4_00521.
* CoA + Apo-[acyl-carrier protein] => Acyl-carrier protein + Adenosine 3',5'-bisphosphate. CoA + Apo-[acyl-carrier protein] <=> Adenosine 3',5'-bisphosphate + Acyl-carrier protein (R01625, EC 2.7.8.7). Catalysed by holo-[acyl-carrier protein] synthase: SOTONE4_00102.
